AGORA2 Bacillus cereus BMG1 7: Ascorbate and aldarate metabolism
Organism: Bacillus cereus BMG1 7
5 reactions and 9 genes.

1. galactarate dehydratase (GALCTD), EC 4.2.1.42
   D-Galactarate -> 5-Dehydro-4-deoxy-D-glucarate + H2O  (cytosol)
   Genes: WP_000689414.1 or IES_RS32430 or IES_RS19640 or WP_001024159.1 or IES_RS31785

2. 5-Dehydro-4-deoxy-D-glucarate hydro-lyase (decarboxylating), irreversible (D4DGCDi)
   5-Dehydro-4-deoxy-D-glucarate + H+ -> 2,5-Dioxopentanoate + CO2 + H2O  (cytosol)
   Genes: WP_000168665.1 or WP_000934341.1

3. L-gulono-1,4-lactone oxidase (EC 1.1.3.8) (GULLACO)
   L-ascorbate + H+ <-> L-xylo-Hexulonolactone  (cytosol)
   Genes: IES_RS15060

4. L-gulono-1,4-lactone oxidase (EC 1.1.3.8) (GULLACOX)
   L-gulono-1,4-lactone + O2 -> Hydrogen peroxide + L-xylo-Hexulonolactone  (cytosol)
   Genes: IES_RS15060

5. L-Gulono-1,4-lactone lactonohydrolase (LGCN14LACH)
   L-gulono-1,4-lactone + H2O <-> L-gulonate + H+  (cytosol)
   Genes: WP_001254073.1

Genes: WP_000168665.1, WP_000934341.1, WP_000689414.1, IES_RS32430, IES_RS19640, WP_001024159.1, IES_RS31785, IES_RS15060, WP_001254073.1